KBase model GCF_000330885.1: Pyrimidine metabolism
Organism: Rhizobium tropici CIAT 899
48 reactions and 44 genes.
The model file names no subsystems; reactions are grouped by the subsystem or pathway that their identifiers have in BiGG, VMH, KEGG or MetaCyc, so a group may be only a fragment of its pathway.

1. ATP:CMP phosphotransferase (rxn00364_c0), EC 2.7.4.14, 2.7.4.25
   ATP + CMP + H+ <-> ADP + CDP  (cytosol)
   Genes: RTCIAT899_RS00485
   KEGG R00512

2. 2'-Deoxycytidine diphosphate:oxidized-thioredoxin 2'-oxidoreductase (rxn06076_c0), EC 1.17.4.1
   CDP + trdrd -> H2O + dCDP + trdox  (cytosol)
   Genes: RTCIAT899_RS26080 and RTCIAT899_RS26075 and RTCIAT899_RS26070
   KEGG R02024

3. ATP:dCDP phosphotransferase (rxn01673_c0), EC 2.7.4.6
   ATP + dCDP <-> ADP + dCTP  (cytosol)
   Genes: RTCIAT899_RS06205
   KEGG R02326

4. dCTP aminohydrolase (rxn01672_c0), EC 3.5.4.13
   H2O + H+ + dCTP -> NH3 + dUTP  (cytosol)
   Genes: RTCIAT899_RS02895
   KEGG R02325

5. ATP:dUDP phosphotransferase (rxn01678_c0), EC 2.7.4.6
   ATP + dUDP <-> ADP + dUTP  (cytosol)
   Genes: RTCIAT899_RS06205
   KEGG R02331

6. dUTP nucleotidohydrolase (rxn01519_c0), EC 3.6.1.19, 3.6.1.23
   H2O + dUTP -> PPi + 2 H+ + dUMP  (cytosol)
   Genes: RTCIAT899_RS02030
   KEGG R02100

7. ATP:deoxyuridine 5'-phosphotransferase (rxn01518_c0), EC 2.7.1.21
   ATP + Deoxyuridine <-> ADP + H+ + dUMP  (cytosol)
   Genes: RTCIAT899_RS12870
   KEGG R02099

8. 2'-Deoxyuridine 5'-monophosphate phosphohydrolase (rxn01521_c0), EC 3.1.3.5
   H2O + dUMP -> Phosphate + Deoxyuridine  (cytosol)
   Genes: RTCIAT899_RS14950 or RTCIAT899_RS07885
   KEGG R02102

9. deoxyuridine:orthophosphate 2-deoxy-D-ribosyltransferase (rxn01799_c0), EC 2.4.2.1, 2.4.2.23, 2.4.2.3
   Phosphate + Deoxyuridine <-> Uracil + deoxyribose-1-phosphate  (cytosol)
   Genes: RTCIAT899_RS04240 and RTCIAT899_RS01285
   KEGG R02484

10. uracil hydro-lyase (adding D-ribose 5-phosphate;pseudouridine-5'-phosphate-forming) (rxn00776_c0), EC 3.2.-.-, 4.2.1.70
   Uracil + ribose-5-phosphate -> H2O + Pseudouridine 5'-phosphate  (cytosol)
   Genes: (RTCIAT899_RS00580 and RTCIAT899_RS02490) or (RTCIAT899_RS09465 and RTCIAT899_RS00800 and RTCIAT899_RS13850)
   KEGG R01055

11. UMP:diphosphate phospho-alpha-D-ribosyltransferase (rxn00711_c0), EC 2.4.2.9
   Uracil + PRPP -> PPi + H+ + UMP  (cytosol)
   Genes: RTCIAT899_RS01305
   KEGG R00966

12. Uridine 5'-monophosphate phosphohydrolase (rxn00708_c0), EC 3.1.3.5
   H2O + UMP -> Phosphate + Uridine  (cytosol)
   Genes: RTCIAT899_RS14950
   KEGG R00963

13. ATP:UMP phosphotransferase (rxn00119_c0), EC 2.7.4.14, 2.7.4.22, 2.7.4.4
   ATP + H+ + UMP -> ADP + UDP  (cytosol)
   KEGG R00158

14. 5,6-Dihydrouracil:NADP+ oxidoreductase (rxn00720_c0), EC 1.3.1.2
   NADP + Hydrouracil <-> NADPH + H+ + Uracil  (cytosol)
   Genes: RTCIAT899_RS13610
   KEGG R00978

15. thymidine:phosphate deoxy-alpha-D-ribosyltransferase (rxn01146_c0), EC 2.4.2.2, 2.4.2.4
   Phosphate + Thymidine <-> Thymine + deoxyribose-1-phosphate  (cytosol)
   Genes: RTCIAT899_RS01295
   KEGG R01570

16. 5,6-Dihydrothymine:NADP+ oxidoreductase (rxn01028_c0), EC 1.3.1.2
   NADP + Dihydrothymine <-> NADPH + H+ + Thymine  (cytosol)
   Genes: RTCIAT899_RS13610
   KEGG R01415

17. 5,10-Methylenetetrahydrofolate:dUMP C-methyltransferase (rxn01520_c0), EC 2.1.1.45
   5-10-Methylenetetrahydrofolate + dUMP -> dTMP + Dihydrofolate  (cytosol)
   Genes: RTCIAT899_RS10950
   KEGG R02101

18. Thymidylate 5'-phosphohydrolase (rxn01145_c0), EC 3.1.3.35, 3.1.3.5
   H2O + dTMP -> Phosphate + Thymidine  (cytosol)
   Genes: RTCIAT899_RS14950
   KEGG R01569

19. ATP:thymidine 5'-phosphotransferase (rxn01143_c0), EC 2.7.1.21
   ATP + Thymidine <-> ADP + H+ + dTMP  (cytosol)
   Genes: RTCIAT899_RS12870
   KEGG R01567

20. ATP:dTMP phosphotransferase (rxn01513_c0), EC 2.7.4.12, 2.7.4.13, 2.7.4.9
   ATP + H+ + dTMP <-> ADP + dTDP  (cytosol)
   Genes: RTCIAT899_RS09040
   KEGG R02094

21. ATP:dTDP phosphotransferase (rxn01512_c0), EC 2.7.4.6
   ATP + dTDP <-> ADP + TTP  (cytosol)
   Genes: RTCIAT899_RS06205
   KEGG R02093

22. ATP:dCMP phosphotransferase (rxn01219_c0), EC 2.7.4.14, 2.7.4.25
   ATP + H+ + dCMP <-> ADP + dCDP  (cytosol)
   Genes: RTCIAT899_RS00485
   KEGG R01665

23. NADPH:oxidized-thioredoxin oxidoreductase (rxn05289_c0), EC 1.6.4.5, 1.8.1.9
   NADPH + H+ + trdox <-> NADP + trdrd  (cytosol)
   Genes: RTCIAT899_RS30060 and RTCIAT899_RS12370 and RTCIAT899_RS01835
   KEGG R02016

24. 2'-Deoxyuridine 5'-diphosphate:oxidized-thioredoxin 2'-oxidoreductase (rxn06075_c0), EC 1.17.4.1
   UDP + trdrd -> H2O + dUDP + trdox  (cytosol)
   Genes: RTCIAT899_RS26080 and RTCIAT899_RS26075 and RTCIAT899_RS26070
   KEGG R02018

25. ATP:CDP phosphotransferase (rxn00409_c0), EC 2.7.4.6
   ATP + CDP <-> ADP + CTP  (cytosol)
   Genes: RTCIAT899_RS06205
   KEGG R00570

26. UTP:ammonia ligase(ADP-forming) (rxn00410_c0), EC 6.3.4.2
   ATP + NH3 + UTP <-> ADP + Phosphate + CTP + 2 H+  (cytosol)
   Genes: RTCIAT899_RS09195
   KEGG R00571

27. CTP aminohydrolase (rxn00407_c0), EC 3.5.4.13
   H2O + CTP + H+ -> NH3 + UTP  (cytosol)
   Genes: RTCIAT899_RS02895
   KEGG R00568

28. UTP:L-glutamine amido-ligase (ADP-forming) (rxn00412_c0), EC 6.3.4.2
   H2O + ATP + L-Glutamine + UTP -> ADP + Phosphate + L-Glutamate + CTP + 2 H+  (cytosol)
   Genes: RTCIAT899_RS09195
   KEGG R00573

29. ATP:UDP phosphotransferase (rxn00117_c0), EC 2.7.4.6
   ATP + UDP <-> ADP + UTP  (cytosol)
   Genes: RTCIAT899_RS06205
   KEGG R00156

30. 2'-Deoxycytidine 5'-monophosphate phosphohydrolase (rxn01218_c0), EC 3.1.3.-, 3.1.3.5
   H2O + dCMP -> Phosphate + Deoxycytidine  (cytosol)
   Genes: RTCIAT899_RS14950
   KEGG R01664

31. Deoxycytidine aminohydrolase (rxn01800_c0), EC 3.5.4.14, 3.5.4.5
   H2O + H+ + Deoxycytidine -> NH3 + Deoxyuridine  (cytosol)
   Genes: RTCIAT899_RS01280
   KEGG R02485

32. Cytosine aminohydrolase (rxn00717_c0), EC 3.5.4.1
   H2O + H+ + Cytosine -> NH3 + Uracil  (cytosol)
   Genes: RTCIAT899_RS25670 and RTCIAT899_RS28265 and RTCIAT899_RS23575 and RTCIAT899_RS27130 and RTCIAT899_RS30145
   KEGG R00974

33. Orotidine-5'-phosphate:diphosphate phospho-alpha-D-ribosyl-transferase (rxn01362_c0), EC 2.4.2.10
   PRPP + Orotate -> PPi + H+ + Orotidylic acid  (cytosol)
   Genes: RTCIAT899_RS02725
   KEGG R01870

34. orotidine-5'-phosphate carboxy-lyase (UMP-forming) (rxn00710_c0), EC 4.1.1.23
   H+ + Orotidylic acid -> CO2 + UMP  (cytosol)
   Genes: RTCIAT899_RS01940
   KEGG R00965

35. (S)-Dihydroorotate amidohydrolase (rxn01465_c0), EC 3.5.2.3
   H2O + S-Dihydroorotate <-> H+ + N-Carbamoyl-L-aspartate  (cytosol)
   Genes: RTCIAT899_RS02700 and RTCIAT899_RS07055
   KEGG R01993

36. 2',3'-Cyclic CMP 3'-nucleotidohydrolase (rxn02762_c0), EC 3.1.4.16
   H2O + 2',3'-Cyclic CMP -> H+ + 3'-CMP  (cytosol)
   Genes: RTCIAT899_RS07675
   KEGG R03929

37. Cytidine-5'-monophosphate phosphohydrolase (rxn00363_c0), EC 3.1.3.5, 3.1.3.91
   H2O + CMP -> Phosphate + Cytidine  (cytosol)
   Genes: RTCIAT899_RS14950
   KEGG R00511

38. ITP:cytidine 5'-phosphotransferase (rxn00707_c0), EC 2.7.1.48
   ITP + Cytidine <-> CMP + H+ + IDP  (cytosol)
   Genes: RTCIAT899_RS00485
   KEGG R00962

39. Cytidine aminohydrolase (rxn01368_c0), EC 3.5.4.5
   H2O + H+ + Cytidine -> NH3 + Uridine  (cytosol)
   Genes: RTCIAT899_RS01280
   KEGG R01878

40. 2',3'-Cyclic UMP 3'-nucleotidohydrolase (rxn02522_c0), EC 3.1.4.16
   H2O + 2',3'-Cyclic UMP -> H+ + 3'-UMP  (cytosol)
   Genes: RTCIAT899_RS07675
   KEGG R03538

41. 5-Methylcytosine aminohydrolase (rxn01025_c0), EC 3.5.4.1
   H2O + H+ + 5-Methylcytosine -> NH3 + Thymine  (cytosol)
   Genes: RTCIAT899_RS25670 and RTCIAT899_RS28265 and RTCIAT899_RS23575 and RTCIAT899_RS27130 and RTCIAT899_RS30145
   KEGG R01411

42. P1,P4-bis(5'-uridyl)-tetraphosphate uridylohydrolase (rxn00714_c0), EC 3.6.1.17
   H2O + UppppU -> UTP + H+ + UMP  (cytosol)
   Genes: RTCIAT899_RS08380 and RTCIAT899_RS27930
   KEGG R00969

43. hydrogen-carbonate:L-glutamine amido-ligase (ADP-forming, carbamate-phosphorylating) (rxn00414_c0), EC 6.3.5.5
   H2O + 2 ATP + L-Glutamine + H2CO3 -> 2 ADP + Phosphate + L-Glutamate + 2 H+ + Carbamoylphosphate  (cytosol)
   Genes: RTCIAT899_RS12340 and RTCIAT899_RS12295
   KEGG R00575

44. Carbamoyl-phosphate:L-aspartate carbamoyltransferase (rxn01018_c0), EC 2.1.3.2
   L-Aspartate + Carbamoylphosphate -> Phosphate + H+ + N-Carbamoyl-L-aspartate  (cytosol)
   Genes: RTCIAT899_RS07060
   KEGG R01397

45. 5,6-Dihydrouracil amidohydrolase (rxn01626_c0), EC 3.5.2.2
   H2O + Hydrouracil -> H+ + 3-Ureidopropanoate  (cytosol)
   Genes: RTCIAT899_RS13625
   KEGG R02269

46. N-Carbamoyl-beta-alanine amidohydrolase (rxn00654_c0), EC 3.5.1.6
   H2O + 2 H+ + 3-Ureidopropanoate -> CO2 + NH3 + beta-Alanine  (cytosol)
   Genes: RTCIAT899_RS13620
   KEGG R00905

47. 5,6-Dihydrothymine amidohydrolase (rxn02190_c0), EC 3.5.2.2
   H2O + Dihydrothymine -> H+ + 3-Ureidoisobutyrate  (cytosol)
   Genes: RTCIAT899_RS13625
   KEGG R03055

48. 3-Ureidoisobutyrate amidohydrolase (rxn03188_c0), EC 3.5.1.6
   H2O + 2 H+ + 3-Ureidoisobutyrate -> CO2 + NH3 + 3-Aminoisobutanoate  (cytosol)
   Genes: RTCIAT899_RS13620
   KEGG R04666